One subsystem of Path2Models BMID000000140714, a genome-scale metabolic model of Pseudomonas syringae pv. syringae (strain B728a): 2 reactions and 9 genes.
The model assigns no subsystems; reactions are grouped by the KEGG pathway of their KEGG reaction, so a group may be only a fragment of its pathway. Arrows are two-way because the pipeline did not curate directions.

1. acetaldehyde:NAD+ oxidoreductase (CoA-acetylating), EC 1.2.1.10
   H(+) + NADH(2-) + acetyl-CoA(4-) <=> CoA + acetaldehyde + NAD(+)  (intracellular)
   Genes: MetaCyc_GJ94_2434_MONOMER or MetaCyc_GJ94_2447_MONOMER or MetaCyc_GJ94_2621_MONOMER or MetaCyc_GJ94_2769_MONOMER or MetaCyc_GJ94_2776_MONOMER or MetaCyc_GJ94_3203_MONOMER or MetaCyc_GJ94_3454_MONOMER or MetaCyc_GJ94_3566_MONOMER

2. 4-hydroxy-2-oxopentanoate pyruvate-lyase (acetaldehyde-forming), EC 4.1.3.39
   pyruvate + acetaldehyde <=> 4-hydroxy-2-oxopentanoate  (intracellular)
   Genes: Psyr_3072

Subsystem: Dioxin degradation